Caprolactam degradation in Escherichia coli O104:H4 (strain 2009EL-2071)
Subsystem of Path2Models BMID000000142597, a genome-scale metabolic model of Escherichia coli O104:H4 (strain 2009EL-2071). It holds 2 reactions and 4 genes.
The model assigns no subsystems; reactions are grouped by the KEGG pathway of their KEGG reaction, so a group may be only a fragment of its pathway. Arrows are two-way because the pipeline did not curate directions.

reaction | equation | compartment | EC | gene rule | PMID
(3S)-3-hydroxyacyl-CoA hydro-lyase | H2O + 2,3-didehydroadipoyl-CoA <=> 3-hydroxyadipyl-CoA | intracellular | 4.2.1.17 | O3O_12125 or O3O_00700 or O3O_17845 | -
(S)-3-hydroxyacyl-CoA:NAD+ oxidoreductase | H(+) + NADH(2-) + 3-oxoadipyl-CoA(5-) <=> 3-hydroxyadipyl-CoA + NAD(+) | intracellular | 1.1.1.157, 1.1.1.35 | O3O_12135 or O3O_00700 or O3O_17845 | -